A KEGG organism pathway
Organism: Dehalococcoides mccartyi GT (Prokaryotes > Bacteria > Chloroflexota > Dehalococcoides)
The steps and any description are KEGG's general ones. This genome's genes are matched to them by orthology.

## Reactions
Xylitol <=> D-Xylulose. Xylitol + NAD+ <=> D-Xylulose + NADH + H+ (R01896, EC 1.1.1.14). Catalysed by L-iditol 2-dehydrogenase: DehalGT_0153.
2-Dehydro-3-deoxy-D-gluconate <=> (4S)-4,6-Dihydroxy-2,5-dioxohexanoate. 2-Dehydro-3-deoxy-D-gluconate + NAD+ <=> (4S)-4,6-Dihydroxy-2,5-dioxohexanoate + NADH + H+ (R01542, EC 1.1.1.127). Catalysed by 2-dehydro-3-deoxy-D-gluconate 5-dehydrogenase: DehalGT_0627.
D-Ribulose 5-phosphate <=> D-Xylulose 5-phosphate (R01529, EC 5.1.3.1). Catalysed by ribulose-phosphate 3-epimerase: DehalGT_0576.
D-Ribulose 1-phosphate <=> Glycerone phosphate + Glycolaldehyde (R12696, EC 4.1.2.17). Catalysed by L-fuculose-phosphate aldolase: DehalGT_1433.

The pathway described above: Pentose and glucuronate interconversions - Dehalococcoides mccartyi GT
KEGG pathway deg00040
Class: Metabolism > Carbohydrate metabolism
